One subsystem of halo_keggmodel_40 (Halo-GEM), a genome-scale metabolic model of an organism that the file does not name: 23 reactions and 42 genes.

1. acetaldehyde:NAD+ oxidoreductase (CoA-acetylating), EC 1.2.1.10
   NAD+ + CoA + Acetaldehyde ⇌ NADH + Acetyl-CoA + H+  (system)
   Genes: g2371
   Note: Included by getKEGGModelFromOrganism (using HMMs)

2. succinyl-CoA:acetyl-CoA C-acyltransferase;, EC 2.3.1.16, 2.3.1.174
   Acetyl-CoA + Succinyl-CoA ⇌ CoA + 3-Oxoadipyl-CoA  (system)
   Genes: g3298 or g1632 or g3308 or g2206
   Note: Included by getKEGGModelFromOrganism (using HMMs)

3. (S)-3-hydroxyacyl-CoA:NAD+ oxidoreductase, EC 1.1.1.35, 1.1.1.157
   NAD+ + (3S)-3-Hydroxyadipyl-CoA ⇌ NADH + H+ + 3-Oxoadipyl-CoA  (system)
   Genes: g1630 or g2964 or g3307
   Note: Included by getKEGGModelFromOrganism (using HMMs)

4. 2,3-didehydroadipoyl-CoA:acetyl-CoA C-didehydroadipoyltransferase (double bond migration), EC 2.3.1.223
   CoA + 3-Oxo-5,6-dehydrosuberyl-CoA ⇌ Acetyl-CoA + 5-Carboxy-2-pentenoyl-CoA  (system)
   Genes: g3298 or g1632 or g3308 or g1629 or g1729 or g1628 or g2509 or g1178
   Note: Included by getKEGGModelFromOrganism (using HMMs)

5. (3S)-3-hydroxyacyl-CoA hydro-lyase, EC 4.2.1.17
   H2O + 5-Carboxy-2-pentenoyl-CoA ⇌ (3S)-3-Hydroxyadipyl-CoA  (system)
   Genes: g3307 or g1729 or g1628 or g0244 or g2509 or g1178
   Note: Included by getKEGGModelFromOrganism (using HMMs)

6. L-Phenylalanine:2-oxoglutarate aminotransferase, EC 2.6.1.1, 2.6.1.5, 2.6.1.9, 2.6.1.57
   2-Oxoglutarate + L-Phenylalanine ⇌ L-Glutamate + Phenylpyruvate  (system)
   Genes: g2312 or g3648 or g1277 or g2636
   Note: Included by getKEGGModelFromOrganism (using HMMs)

7. Phenylpyruvate:oxygen oxidoreductase (hydroxylating,decarboxylating), EC 1.13.11.27
   Oxygen + Phenylpyruvate ⇌ CO2 + 2-Hydroxyphenylacetate  (system)
   Genes: g1666
   Note: Included by getKEGGModelFromOrganism (using HMMs)

8. 4-hydroxy-2-oxopentanoate pyruvate-lyase (acetaldehyde-forming), EC 4.1.3.39
   Pyruvate + Acetaldehyde ⇌ 4-Hydroxy-2-oxopentanoate  (system)
   Genes: g2372
   Note: Included by getKEGGModelFromOrganism (using HMMs)

9. 4-hydroxy-2-oxopentanoate hydro-lyase (2-oxopent-4-enoate-forming), EC 4.2.1.80
   H2O + 2-Hydroxy-2,4-pentadienoate ⇌ 4-Hydroxy-2-oxopentanoate  (system)
   Genes: g2370
   Note: Included by getKEGGModelFromOrganism (using HMMs)

10. D-phenylalanine:quinone oxidoreductase (deaminating), EC 1.4.5.1
   H2O + D-Phenylalanine + Quinone → Ammonia + Phenylpyruvate + Hydroquinone (C15603)  (system)
   Genes: g1490 or g3914 or g2263
   Note: Included by getKEGGModelFromOrganism (using HMMs)

11. N-Benzoylglycine amidohydrolase, EC 3.5.1.32
   H2O + Hippurate → Glycine + Benzoate  (system)
   Genes: g1611
   Note: Included by getKEGGModelFromOrganism (using HMMs)

12. phenylpropanoate:NAD+ delta2-oxidoreductase, EC 1.3.1.31
   NAD+ + Phenylpropanoate ⇌ NADH + H+ + trans-Cinnamate  (system)
   Genes: g2345 or g0723
   Note: Included by getKEGGModelFromOrganism (using HMMs)

13. Phenylacetaldehyde:NAD+ oxidoreductase, EC 1.2.1.5, 1.2.1.39
   H2O + NAD+ + Phenylacetaldehyde ⇌ NADH + H+ + Phenylacetic acid  (system)
   Genes: g1377 or g1006
   Note: Included by getKEGGModelFromOrganism (using HMMs)

14. Aldehyde:NADP+ oxidoreductase, EC 1.2.1.5
   H2O + NADP+ + Phenylacetaldehyde ⇌ NADPH + H+ + Phenylacetic acid  (system)
   Genes: g1006
   Note: Included by getKEGGModelFromOrganism (using HMMs)

15. Phenylacetate:CoA ligase, EC 6.2.1.30
   ATP + CoA + Phenylacetic acid ⇌ Diphosphate + AMP + Phenylacetyl-CoA  (system)
   Genes: g1633
   Note: Included by getKEGGModelFromOrganism (using HMMs)

16. phenylacetyl-CoA:oxygen oxidoreductase (1,2-epoxidizing), EC 1.14.13.149
   NADPH + Oxygen + H+ + Phenylacetyl-CoA ⇌ H2O + NADP+ + 2-(1,2-Epoxy-1,2-dihydrophenyl)acetyl-CoA  (system)
   Genes: g1638 or g2356 or g1634 or g1635 or g1636 or g1637 or g0151
   Note: Included by getKEGGModelFromOrganism (using HMMs)

17. 2-(1,2-epoxy-1,2-dihydrophenyl)acetyl-CoA isomerase, EC 5.3.3.18
   2-(1,2-Epoxy-1,2-dihydrophenyl)acetyl-CoA ⇌ 2-Oxepin-2(3H)-ylideneacetyl-CoA  (system)
   Genes: g1629 or g1729 or g1628 or g2509 or g1178
   Note: Included by getKEGGModelFromOrganism (using HMMs)

18. 2-oxepin-2(3H)-ylideneacetyl-CoA hydrolyase, EC 3.3.2.12
   H2O + 2-Oxepin-2(3H)-ylideneacetyl-CoA ⇌ 3-Oxo-5,6-dehydrosuberyl-CoA semialdehyde  (system)
   Genes: g1639
   Note: Included by getKEGGModelFromOrganism (using HMMs)

19. 3-oxo-5,6-dehydrosuberyl-CoA semialdehyde:NADP+ oxidoreductase, EC 1.2.1.91
   H2O + NADP+ + 3-Oxo-5,6-dehydrosuberyl-CoA semialdehyde ⇌ NADPH + H+ + 3-Oxo-5,6-dehydrosuberyl-CoA  (system)
   Genes: g1639
   Note: Included by getKEGGModelFromOrganism (using HMMs)

20. R09840, EC 3.1.2.-
   H2O + Phenylacetyl-CoA → CoA + Phenylacetic acid  (system)
   Genes: g1631
   Note: Included by getKEGGModelFromOrganism (using HMMs)

21. 2-phenylacetamide amidohydrolase, EC 3.5.1.4
   H2O + 2-Phenylacetamide ⇌ Ammonia + Phenylacetic acid  (system)
   Genes: g0482
   Note: Included by getKEGGModelFromOrganism (using HMMs)

22. 3-(3-hydroxyphenyl)propanoate,NADH:oxygen oxidoreductase (2-hydroxylating), EC 1.14.13.127
   NADH + Oxygen + H+ + 3-(3-Hydroxyphenyl)propanoic acid ⇌ H2O + NAD+ + 3-(2,3-Dihydroxyphenyl)propanoate  (system)
   Genes: g1647 or g1660
   Note: Included by getKEGGModelFromOrganism (using HMMs)

23. (2E)-3-(3-hydroxyphenyl)prop-2-enoate,NADH:oxygen oxidoreductase (2-hydroxylating), EC 1.14.13.127
   NADH + Oxygen + H+ + trans-3-Hydroxycinnamate ⇌ H2O + NAD+ + trans-2,3-Dihydroxycinnamate  (system)
   Genes: g1647 or g1660
   Note: Included by getKEGGModelFromOrganism (using HMMs)

Subsystem: Phenylalanine metabolism